Purine metabolism in an organism or community that the file does not name
Subsystem of Escherichia_39 (cgj-tang/MAMBO_MCMC_run), a genome-scale metabolic model of an organism or community that the file does not name. It holds 71 reactions and 53 genes.
The model file names no subsystems; reactions are grouped by the subsystem or pathway that their identifiers have in BiGG, VMH, KEGG or MetaCyc, so a group may be only a fragment of its pathway.

reaction | equation | compartment | EC | gene rule | PMID
rxn05232_c0: Ribonucleotide reductase: ATP | ATP + trdrd → H2O + dATP + trdox | cytosol_0 | 1.17.4.2 | kb|g.2943.peg.2162 | -
rxn00839_c0: ATP:nucleoside-diphosphate phosphatransferase | ATP + dADP ⇌ ADP + dATP | cytosol_0 | 2.7.4.6 | kb|g.2943.peg.126 | -
rxn01747_c0: allantoate amidinohydrolase (decarboxylating) | H2O + 2 H+ + Allantoate → CO2 + NH3 + Ureidoglycine | cytosol_0 | 3.5.3.9 | (kb|g.2943.peg.1066) or (kb|g.2943.peg.1970) | -
rxn03842_c0: Ureidoglycine aminohydrolase | H2O + Ureidoglycine ⇌ NH3 + Ureidoglycolate | cytosol_0 | 3.5.3.-, 3.5.3.26 | (kb|g.2943.peg.1066) or (kb|g.2943.peg.1970) | -
rxn00379_c0: ATP:sulfate adenylyltransferase | ATP + Sulfate + H+ ⇌ PPi + APS | cytosol_0 | 2.7.7.4 | (kb|g.2943.peg.3954) or (kb|g.2943.peg.3880) | -
rxn00361_c0: ATP:adenylylsulfate 3'-phosphotransferase | ATP + APS ⇌ ADP + 3-phosphoadenylylsulfate | cytosol_0 | 2.7.1.25 | kb|g.2943.peg.3955 | -
rxn00303_c0: ATP:GTP 3'-pyrophosphotransferase | ATP + GTP ⇌ AMP + Guanosine 5'-triphosphate,3'-diphosphate | cytosol_0 | 2.7.6.5 | (kb|g.2943.peg.1985) or (kb|g.2943.peg.2525) | -
rxn02449_c0: Guanosine 3'-diphosphate 5'-triphosphate 5'-phosphohydrolase | H2O + Guanosine 5'-triphosphate,3'-diphosphate → Phosphate + H+ + Guanosine 3',5'-bis(diphosphate) | cytosol_0 | 3.6.1.11, 3.6.1.40 | kb|g.2943.peg.1697 | -
rxn00242_c0: Guanosine-3',5'-bis(diphosphate) 3'-pyrophosphohydrolase | H2O + Guanosine 3',5'-bis(diphosphate) → PPi + GDP | cytosol_0 | 3.1.7.2 | kb|g.2943.peg.1985 | -
rxn05231_c0: Ribonucleotide reductase: ADP | ADP + trdrd → H2O + dADP + trdox | cytosol_0 | 1.17.4.1 | (kb|g.2943.peg.480) or (kb|g.2943.peg.749) or ((kb|g.2943.peg.3356) and (kb|g.2943.peg.3777) and (kb|g.2943.peg.3178)) | -
rxn01507_c0: 2'-Deoxyadenosine 5'-monophosphate phosphohydrolase | H2O + dAMP → Phosphate + H+ + Deoxyadenosine | cytosol_0 | 3.1.3.5 | kb|g.2943.peg.1544 | -
rxn01858_c0: Deoxyadenosine aminohydrolase | H2O + H+ + Deoxyadenosine → NH3 + Deoxyinosine | cytosol_0 | 3.5.4.4 | kb|g.2943.peg.698 | -
rxn01985_c0: Deoxyinosine:orthophosphate ribosyltransferase | Phosphate + H+ + Deoxyinosine ⇌ HYXN + deoxyribose-1-phosphate | cytosol_0 | 2.4.2.1, 2.4.2.4 | (kb|g.2943.peg.4806) or (kb|g.2943.peg.1693) | -
rxn00836_c0: IMP:pyrophosphate phosphoribosyltransferase | PRPP + HYXN → PPi + IMP | cytosol_0 | 2.4.2.8 | kb|g.2943.peg.1682 | -
rxn00835_c0: ATP:inosine 5'-phosphotransferase | ATP + Inosine ⇌ ADP + IMP | cytosol_0 | 2.7.1.73 | kb|g.2943.peg.217 | -
rxn00832_c0: IMP 1,2-hydrolase (decyclizing) | H2O + IMP ⇌ FAICAR | cytosol_0 | 2.1.2.3, 3.5.4.10 | (kb|g.2943.peg.5442) and (kb|g.2943.peg.5442) | -
rxn03137_c0: 10-Formyltetrahydrofolate:5'-phosphoribosyl-5-amino-4- | 10-Formyltetrahydrofolate + AICAR ⇌ Tetrahydrofolate + FAICAR | cytosol_0 | 2.1.2.3 | (kb|g.2943.peg.5442) and (kb|g.2943.peg.5442) | -
rxn03004_c0: 10-Formyltetrahydrofolate:5'-phosphoribosylglycinamide | 10-Formyltetrahydrofolate + GAR ⇌ H+ + Tetrahydrofolate + N-Formyl-GAR | cytosol_0 | 2.1.2.2 | kb|g.2943.peg.58 | -
rxn03084_c0: 5'-Phosphoribosylformylglycinamide:L-glutamine amido-ligase | H2O + ATP + L-Glutamine + N-Formyl-GAR → ADP + Phosphate + L-Glutamate + H+ + 5'-Phosphoribosylformylglycinamidine | cytosol_0 | 6.3.5.3 | unknown gene and (kb|g.2943.peg.95) and (kb|g.2943.peg.95) | -
rxn02937_c0: 2-(Formamido)-N1-(5-phosphoribosyl)acetamidine cyclo-ligase | ATP + 5'-Phosphoribosylformylglycinamidine ⇌ ADP + Phosphate + H+ + AIR | cytosol_0 | 6.3.3.1 | kb|g.2943.peg.989 | -
rxn00834_c0: IMP:NAD+ oxidoreductase | H2O + NAD + IMP ⇌ NADH + H+ + XMP | cytosol_0 | 1.1.1.205 | kb|g.2943.peg.840 | -
rxn00917_c0: Xanthosine-5'-phosphate:L-glutamine amido-ligase (AMP-forming) | H2O + ATP + L-Glutamine + XMP → PPi + AMP + L-Glutamate + H+ + GMP | cytosol_0 | 6.3.5.2 | kb|g.2943.peg.479 | -
rxn00239_c0: ATP:(d)GMP phosphotransferase | ATP + GMP ⇌ ADP + GDP | cytosol_0 | 2.7.4.8 | (kb|g.2943.peg.1448) or (kb|g.2943.peg.216) | -
rxn00837_c0: NADH:guanosine-5'-phosphate oxidoreductase(deaminating) | NADPH + 2 H+ + GMP → NADP + NH3 + IMP | cytosol_0 | 1.6.6.8, 1.7.1.7 | kb|g.2943.peg.1092 | -
rxn00838_c0: IMP:L-aspartate ligase (GDP-forming) | GTP + L-Aspartate + IMP → Phosphate + GDP + 2 H+ + Adenylosuccinate | cytosol_0 | 6.3.4.4 | kb|g.2943.peg.960 | -
rxn00800_c0: N6-(1,2-Dicarboxyethyl)AMP AMP-lyase | Adenylosuccinate ⇌ AMP + Fumarate | cytosol_0 | 4.3.2.2 | kb|g.2943.peg.3843 | -
rxn03136_c0: 1-(5'-Phosphoribosyl)-5-amino-4-(N-succinocarboxamide)-imidazole | SAICAR ⇌ Fumarate + AICAR | cytosol_0 | 4.3.2.2 | kb|g.2943.peg.3843 | -
rxn00831_c0: Inosine 5'-monophosphate phosphohydrolase | H2O + IMP → Phosphate + H+ + Inosine | cytosol_0 | 3.1.3.5, 3.1.3.99 | kb|g.2943.peg.1544 | -
rxn01299_c0: Inosine ribohydrolase | H2O + Inosine ⇌ D-Ribose + HYXN | cytosol_0 | 3.2.2.1, 3.2.2.2, 3.2.2.8 | (kb|g.2943.peg.1309) or (kb|g.2943.peg.5417) or (kb|g.2943.peg.5127) | -
rxn00927_c0: Adenosine ribohydrolase | H2O + Adenosine ⇌ D-Ribose + Adenine | cytosol_0 | 3.2.2.1, 3.2.2.7, 3.2.2.8 | (kb|g.2943.peg.1309) or (kb|g.2943.peg.5417) or (kb|g.2943.peg.5127) | -
rxn01226_c0: Guanosine ribohydrolase | H2O + Guanosine ⇌ D-Ribose + Guanine | cytosol_0 | 3.2.2.1, 3.2.2.8 | (kb|g.2943.peg.1309) or (kb|g.2943.peg.5417) or (kb|g.2943.peg.5127) | -
rxn01545_c0: Xanthosine ribohydrolase | H2O + Xanthosine ⇌ D-Ribose + XAN | cytosol_0 | 3.2.2.1, 3.2.2.8 | (kb|g.2943.peg.1309) or (kb|g.2943.peg.5417) or (kb|g.2943.peg.5127) | -
rxn01649_c0: Xanthosine:orthophosphate ribosyltransferase | Phosphate + H+ + Xanthosine ⇌ XAN + Ribose 1-phosphate | cytosol_0 | 2.4.2.-, 2.4.2.1 | (kb|g.2943.peg.4806) or (kb|g.2943.peg.1693) | -
rxn01522_c0: xanthine:NAD+ oxidoreductase | H2O + NAD + XAN → NADH + H+ + Urate | cytosol_0 | 1.1.1.204, 1.17.1.4 | ((kb|g.2943.peg.187) and (kb|g.2943.peg.802) and (kb|g.2943.peg.183)) or (kb|g.2943.peg.3935) | -
rxn01297_c0: Xanthine:NAD+ oxidoreductase | H2O + NAD + HYXN ⇌ NADH + H+ + XAN | cytosol_0 | 1.17.1.4 | (kb|g.2943.peg.187) or (kb|g.2943.peg.802) or (kb|g.2943.peg.3935) or (kb|g.2943.peg.183) | -
rxn01544_c0: XMP:pyrophosphate phosphoribosyltransferase | PRPP + XAN → PPi + XMP | cytosol_0 | 2.4.2.22, 2.4.2.8 | kb|g.2943.peg.1682 | -
rxn01961_c0: Xanthosine 5'-phosphate phosphohydrolase | H2O + XMP → Phosphate + H+ + Xanthosine | cytosol_0 | 3.1.3.5 | kb|g.2943.peg.1544 | -
rxn01138_c0: Adenosine:orthophosphate ribosyltransferase | Phosphate + H+ + Adenosine ⇌ Adenine + Ribose 1-phosphate | cytosol_0 | 2.4.2.1 | (kb|g.2943.peg.4806) or (kb|g.2943.peg.1693) | -
rxn00926_c0: Adenine aminohydrolase | H2O + H+ + Adenine → NH3 + HYXN | cytosol_0 | 3.5.4.2 | kb|g.2943.peg.5543 | -
rxn01358_c0: inosine:orthophosphate ribosyltransferase | Phosphate + H+ + Inosine ⇌ HYXN + Ribose 1-phosphate | cytosol_0 | 2.4.2.1, 2.4.2.15 | (kb|g.2943.peg.4806) or (kb|g.2943.peg.1693) | -
rxn01548_c0: guanosine:orthophosphate ribosyltransferase | Phosphate + H+ + Guanosine ⇌ Guanine + Ribose 1-phosphate | cytosol_0 | 2.4.2.1, 2.4.2.15 | (kb|g.2943.peg.4806) or (kb|g.2943.peg.1693) | -
rxn01446_c0: Deoxyguanosine:orthophosphate ribosyltransferase | Phosphate + H+ + Deoxyguanosine ⇌ Guanine + deoxyribose-1-phosphate | cytosol_0 | 2.4.2.1, 2.4.2.4 | (kb|g.2943.peg.4806) or (kb|g.2943.peg.1693) | -
rxn00915_c0: GMP:pyrophosphate phosphoribosyltransferase | PRPP + Guanine → PPi + GMP | cytosol_0 | 2.4.2.22, 2.4.2.7, 2.4.2.8 | kb|g.2943.peg.1682 | -
rxn00913_c0: Guanosine 5'-monophosphate phosphohydrolase | H2O + GMP → Phosphate + H+ + Guanosine | cytosol_0 | 3.1.3.5 | kb|g.2943.peg.1544 | -
rxn00914_c0: ATP:inosine 5'-phosphotransferase | ATP + Guanosine ⇌ ADP + GMP | cytosol_0 | 2.7.1.73 | kb|g.2943.peg.217 | -
rxn01225_c0: Guanine aminohydrolase | H2O + H+ + Guanine → NH3 + XAN | cytosol_0 | 3.5.4.3 | kb|g.2943.peg.771 | -
rxn01859_c0: Deoxyadenosine:orthophosphate ribosyltransferase | Phosphate + H+ + Deoxyadenosine ⇌ Adenine + deoxyribose-1-phosphate | cytosol_0 | 2.4.2.1 | (kb|g.2943.peg.4806) or (kb|g.2943.peg.1693) | -
rxn00131_c0: AMP phosphoribohydrolase | H2O + AMP ⇌ ribose-5-phosphate + Adenine | cytosol_0 | 3.2.2.4 | kb|g.2943.peg.1975 | -
rxn00139_c0: AMP:pyrophosphate phosphoribosyltransferase | PRPP + Adenine → PPi + AMP | cytosol_0 | 2.4.2.7, 2.4.2.8 | kb|g.2943.peg.201 | -
rxn02521_c0: 2',3'-Cyclic AMP 3'-nucleotidohydrolase | H2O + 2',3'-Cyclic AMP → 3'-AMP | cytosol_0 | 3.1.4.16 | kb|g.2943.peg.105 | -
rxn03147_c0: 1-(5-Phosphoribosyl)-5-amino-4-carboxyimidazole:L-aspartate ligase | ATP + L-Aspartate + 5'-Phosphoribosyl-4-carboxy-5-aminoimidazole → ADP + Phosphate + 2 H+ + SAICAR | cytosol_0 | 6.3.2.6 | kb|g.2943.peg.239 | -
rxn00095_c0: P1,P4-Bis(5'-nucleosyl)-tetraphosphate nucleotidebisphosphohydrolase | H2O + AppppA → 2 ADP | cytosol_0 | 3.6.1.41 | kb|g.2943.peg.2076 | -
rxn00515_c0: ATP:nucleoside-diphosphate phosphatransferase | ATP + IDP ⇌ ADP + ITP | cytosol_0 | 2.7.4.6 | kb|g.2943.peg.126 | -
rxn03483_c0: 2',3'-Cyclic GMP 3'-nucleotidohydrolase | H2O + 2',3'-Cyclic GMP → Gp | cytosol_0 | 3.1.4.16 | kb|g.2943.peg.105 | -
rxn05234_c0: Ribonucleotide reductase: GTP | GTP + trdrd → H2O + dGTP + trdox | cytosol_0 | 1.17.4.2 | kb|g.2943.peg.2162 | -
rxn01352_c0: dGTP triphosphohydrolase | H2O + dGTP ⇌ H+ + Deoxyguanosine + Triphosphate | cytosol_0 | 3.1.5.1 | kb|g.2943.peg.3325 | -
rxn01353_c0: ATP:nucleoside-diphosphate phosphatransferase | ATP + dGDP ⇌ ADP + dGTP | cytosol_0 | 2.7.4.6 | kb|g.2943.peg.126 | -
rxn00790_c0: 5-Phosphoribosylamine:pyrophosphate phosphoribosyltransferase | H2O + L-Glutamine + PRPP → PPi + L-Glutamate + 5-Phosphoribosylamine | cytosol_0 | 2.4.2.14 | kb|g.2943.peg.531 | -
rxn02895_c0: 5-Phospho-D-ribosylamine:glycine ligase (ADP-forming) | ATP + Glycine + 5-Phosphoribosylamine → ADP + Phosphate + H+ + GAR | cytosol_0 | 6.3.4.13 | kb|g.2943.peg.5108 | -
rxn02938_c0: 1-(5-Phospho-D-ribosyl)-5-amino-4-imidazolecarboxylate carboxy-lyase | H+ + 5'-Phosphoribosyl-4-carboxy-5-aminoimidazole → CO2 + AIR | cytosol_0 | 4.1.1.21 | kb|g.2943.peg.1822 | -
rxn05233_c0: Ribonucleotide reductase: GDP | GDP + trdrd → H2O + dGDP + trdox | cytosol_0 | 1.17.4.1 | (kb|g.2943.peg.480) or (kb|g.2943.peg.749) or ((kb|g.2943.peg.3356) and (kb|g.2943.peg.3777) and (kb|g.2943.peg.3178)) | -
rxn01509_c0: ATP:(d)GMP phosphotransferase | ATP + dGMP ⇌ ADP + dGDP | cytosol_0 | 2.7.4.12, 2.7.4.8 | (kb|g.2943.peg.1448) or (kb|g.2943.peg.216) | -
rxn00065_c0: ATP pyrophosphate-lyase (cyclizing) | ATP → PPi + cAMP | cytosol_0 | 4.6.1.1 | (kb|g.2943.peg.1111) or (kb|g.2943.peg.3482) | -
rxn01445_c0: 2'-Deoxyguanosine 5'-monophosphate phosphohydrolase | H2O + dGMP → Phosphate + H+ + Deoxyguanosine | cytosol_0 | 3.1.3.5 | kb|g.2943.peg.1544 | -
rxn00132_c0: Adenosine 5'-monophosphate phosphohydrolase | H2O + AMP → Phosphate + H+ + Adenosine | cytosol_0 | 3.1.3.5 | kb|g.2943.peg.1544 | -
rxn01137_c0: Adenosine aminohydrolase | H2O + H+ + Adenosine → NH3 + Inosine | cytosol_0 | 3.5.4.4 | kb|g.2943.peg.698 | -
rxn00237_c0: ATP:nucleoside-diphosphate phosphatransferase | ATP + GDP ⇌ ADP + GTP | cytosol_0 | 2.7.4.6 | kb|g.2943.peg.126 | -
rxn00114_c0: ATP:carbamate phosphotransferase | ATP + CO2 + NH3 ⇌ ADP + H+ + Carbamoylphosphate | cytosol_0 | 2.7.2.2 | kb|g.2943.peg.1759 | -
rxn00062_c0: ATP phosphohydrolase (protein-secreting) | H2O + ATP → ADP + Phosphate + H+ | cytosol_0 | 3.6.1.15, 3.6.1.3, 3.6.1.5 | unknown gene | -
rxn04457_c0: rxn04457 | H+ + 5-Hydroxy-2-oxo-4-ureido-2,5-dihydro-1H-imidazole-5-carboxylate → CO2 + (R)-Allantoin | cytosol_0 | - | unknown gene | -
rxn04456_c0: rxn04456 | H+ + 5-Hydroxy-2-oxo-4-ureido-2,5-dihydro-1H-imidazole-5-carboxylate → CO2 + Allantoin | cytosol_0 | 4.1.1.- | unknown gene | -

Genes: kb|g.2943.peg.989, kb|g.2943.peg.4806, kb|g.2943.peg.1693, kb|g.2943.peg.2162, kb|g.2943.peg.1066, kb|g.2943.peg.1970, kb|g.2943.peg.217, kb|g.2943.peg.698, kb|g.2943.peg.3954, kb|g.2943.peg.3880, kb|g.2943.peg.5442, kb|g.2943.peg.1682, kb|g.2943.peg.126, kb|g.2943.peg.1985, kb|g.2943.peg.2525, kb|g.2943.peg.480, kb|g.2943.peg.749, kb|g.2943.peg.3356, kb|g.2943.peg.3777, kb|g.2943.peg.3178, kb|g.2943.peg.1544, kb|g.2943.peg.1448, kb|g.2943.peg.216, kb|g.2943.peg.1697, kb|g.2943.peg.3843, kb|g.2943.peg.105, kb|g.2943.peg.239, kb|g.2943.peg.2076, kb|g.2943.peg.187, kb|g.2943.peg.802, kb|g.2943.peg.183, kb|g.2943.peg.3935, kb|g.2943.peg.95, kb|g.2943.peg.1309, kb|g.2943.peg.5417, kb|g.2943.peg.5127, kb|g.2943.peg.479, kb|g.2943.peg.531, kb|g.2943.peg.840, kb|g.2943.peg.5543, kb|g.2943.peg.1092, kb|g.2943.peg.1975, kb|g.2943.peg.1822, kb|g.2943.peg.201, kb|g.2943.peg.960, kb|g.2943.peg.1111, kb|g.2943.peg.3482, kb|g.2943.peg.3955, kb|g.2943.peg.58, kb|g.2943.peg.771, kb|g.2943.peg.3325, kb|g.2943.peg.5108, kb|g.2943.peg.1759